One subsystem of Lactobacillus equicursoris DSM 19284 = JCM 14600 = CIP 110162 (Tjmoutinho/Lactobacillus), a genome-scale metabolic model of Lactobacillus equicursoris DSM 19284 = JCM 14600 = CIP 110162: 7 reactions and 8 genes.
The model file names no subsystems; reactions are grouped by the subsystem or pathway that their identifiers have in BiGG, VMH, KEGG or MetaCyc, so a group may be only a fragment of its pathway.

1. UDP-N-acetylmuramoyl-L-alanyl-D-glutamate:L-lysine gamma-ligase (ADP-forming), EC 6.3.2.7
   ATP + L-Lysine + UDP-N-acetylmuramoyl-L-alanyl-D-glutamate <=> ADP + Phosphate + H+ + UDP-N-acetylmuramoyl-L-alanyl-D-glutamyl-L-lysine  (cytosol)
   Genes: 1293597_._3_._peg_._1442

2. Undecaprenyl-diphosphate phosphohydrolase, EC 3.6.1.27
   H2O + Bactoprenyl diphosphate => Phosphate + 2 H+ + Undecaprenylphosphate  (cytosol)
   Genes: 1293597_._3_._peg_._194

3. UDPMurAc(oyl-L-Ala-D-gamma-Glu-L-Lys-D-Ala-D-Ala):undecaprenyl-phosphate phospho-N-acetylmuramoyl-pentapeptide-transferase, EC 2.7.8.13
   Undecaprenylphosphate + UDPMurAc(oyl-L-Ala-D-gamma-Glu-L-Lys-D-Ala-D-Ala) <=> UMP + MurAc(oyl-L-Ala-D-gamma-Glu-L-Lys-D-Ala-D-Ala)-diphospho- undecaprenol  (cytosol)
   Genes: 1293597_._3_._peg_._1949 or 1293597_._3_._peg_._1950

4. UDP-N-acetylmuramoyl-L-alanyl-gamma-D-glutamyl-meso-2,6-diaminopimeloyl-D-alanyl-D-alanine:undecaprenyl-phosphate phospho-N-acetylmuramoyl-pentapeptide-transferase, EC 2.7.8.13
   Undecaprenylphosphate + UDP-N-acetylmuramoyl-L-alanyl-D-glutamyl-6-carboxy-L-lysyl-D-alanyl- D-alanine <=> UMP + Undecaprenyl-diphospho-N-acetylmuramoyl-L-alanyl-D-glutamyl-meso-2-6-diaminopimeloyl-D-alanyl-D-alanine  (cytosol)
   Genes: 1293597_._3_._peg_._1949 or 1293597_._3_._peg_._1950

5. UDP-N-acetyl-D-glucosamine:undecaprenyl-diphospho-N-acetylmuramoyl-L-alanyl-gamma-D-glutamyl-meso-2,6-diaminopimeloyl-D-alanyl-D-alanine 4-beta-N-acetylglucosaminlytransferase, EC 2.4.1.227
   UDP-N-acetylglucosamine + Undecaprenyl-diphospho-N-acetylmuramoyl-L-alanyl-D-glutamyl-meso-2-6-diaminopimeloyl-D-alanyl-D-alanine <=> UDP + Undecaprenyl-diphospho-N-acetylmuramoyl--N-acetylglucosamine-L-ala-D-glu-meso-2-6-diaminopimeloyl-D-ala-D-ala  (cytosol)
   Genes: 1293597_._3_._peg_._1944 or 1293597_._3_._peg_._1945 or 1293597_._3_._peg_._1946

6. UDP-N-acetyl-D-glucosamine:N-acetyl-alpha-D-muramyl(oyl-L-Ala-gamma-D-Glu-L-Lys-D-Ala-D-Ala)-diphosphoundecaprenol 4-beta-N-acetylglucosaminlytransferase, EC 2.4.1.227
   UDP-N-acetylglucosamine + MurAc(oyl-L-Ala-D-gamma-Glu-L-Lys-D-Ala-D-Ala)-diphospho- undecaprenol <=> UDP + Undecaprenyl-diphospho-N-acetylmuramoyl-(N-acetylglucosamine)-L-alanyl-gamma-D-glutamyl-L-lysyl-D-alanyl-D-alanine  (cytosol)
   Genes: 1293597_._3_._peg_._1944 or 1293597_._3_._peg_._1945 or 1293597_._3_._peg_._1946

7. Undecaprenyl-diphospho-N-acetylmuramoyl-(N-acetylglucosamine)-L-alanyl-gamma-D-glutamyl-L-lysyl-D-alanyl-D-alanine:ammonia ligase (ADP-forming), EC 6.3.5.-
   ATP + NH3 + Undecaprenyl-diphospho-N-acetylmuramoyl-(N-acetylglucosamine)-L-alanyl-gamma-D-glutamyl-L-lysyl-D-alanyl-D-alanine => ADP + Phosphate + H+ + Undecaprenyl-diphospho-N-acetylmuramoyl-(N-acetylglucosamine)-L-alanyl-D-isoglutaminyl-L-lysyl-D-alanyl-D-alanine  (cytosol)
   Genes: 1293597_._3_._peg_._1434

Subsystem: Peptidoglycan biosynthesis